One subsystem of Model Exported from COBRA Toolbox (emilpaulitz/PCM), a genome-scale metabolic model of an organism or community that the file does not name: 9 reactions and 4 genes.

1. 5-O-(1-Carboxyvinyl)-3-phosphoshikimate phosphate-lyase (chorismate-forming), EC 4.2.3.5
   5-Enolpyruvyl-shikimate-3-phosphate + 12.5632 prot_G00191 → Orthophosphate + Chorismate  (chloroplast)
   Genes: ATTul_0_1G44880

2. shikimate:NADP+ 3-oxidoreductase, EC 1.1.1.25, 1.1.1.282
   NADPH + H+, proton + 3-Dehydroshikimate + 0.046345 prot_G00743 → NADP+ + Shikimate  (chloroplast)
   Genes: ATTul_0_3G15550

3. SA kinase, EC 2.7.1.71
   Adenosine 5-triphosphate + Shikimate + 0.447474 prot_standard → Adenosine 5-diphosphate + H+, proton + Shikimate 3-phosphate  (chloroplast)

4. phosphoenolpyruvate:3-phosphoshikimate 5-O-(1-carboxyvinyl)-transferase, EC 2.5.1.19
   Phosphoenolpyruvate + Shikimate 3-phosphate + 0.128919 prot_G00405 → Orthophosphate + 5-Enolpyruvyl-shikimate-3-phosphate  (chloroplast)
   Genes: ATTul_0_1G44890

5. phosphoenolpyruvate:3-phosphoshikimate 5-O-(1-carboxyvinyl)-transferase (reversible), EC 2.5.1.19
   Orthophosphate + 5-Enolpyruvyl-shikimate-3-phosphate + 0.128919 prot_G00405 → Phosphoenolpyruvate + Shikimate 3-phosphate  (chloroplast)
   Genes: ATTul_0_1G44890

6. phosphoenolpyruvate:3-phosphoshikimate 5-O-(1-carboxyvinyl)-transferase, EC 2.5.1.19
   Phosphoenolpyruvate + Shikimate 3-phosphate + 0.128694 prot_G00476 → Orthophosphate + 5-Enolpyruvyl-shikimate-3-phosphate  (chloroplast)
   Genes: ATTul_0_2G44080

7. phosphoenolpyruvate:3-phosphoshikimate 5-O-(1-carboxyvinyl)-transferase (reversible), EC 2.5.1.19
   Orthophosphate + 5-Enolpyruvyl-shikimate-3-phosphate + 0.128694 prot_G00476 → Phosphoenolpyruvate + Shikimate 3-phosphate  (chloroplast)
   Genes: ATTul_0_2G44080

8. 3-dehydroquinate hydro-lyase, EC 4.2.1.10
   3-Dehydroquinate + 0.0491855 prot_G00743 → H2O, water + 3-Dehydroshikimate  (chloroplast)
   Genes: ATTul_0_3G15550

9. 3-dehydroquinate hydro-lyase (reversible), EC 4.2.1.10
   H2O, water + 3-Dehydroshikimate + 0.0491855 prot_G00743 → 3-Dehydroquinate  (chloroplast)
   Genes: ATTul_0_3G15550

Subsystem: MetaCyc:chorismate biosynthesis from 3-dehydroquinate